Beta oxidation of poly-unsaturated fatty acids (mitochondrial) in Homo sapiens
Subsystem of HOP92 (SysBioChalmers/EnzymeConstrained_humanModels), a genome-scale metabolic model of Homo sapiens. It holds 22 reactions and 11 genes.

- 3-oxo-10(R)-hydroxy-octadeca-(6E,8E,12Z)-trienoate + CoA -> 8(R)-hydroxy-hexadeca-(4E,6E,10Z)-trienoate + acetyl-CoA in the mitochondria. HMR_1174 (EC 2.3.1.16, 1.1.1.211), encoded by HADHA and HADHB and ACAA2. PMID 11356170.
- 8(R)-hydroxy-hexadeca-(4E,6E,10Z)-trienoate + O2 -> 8(R)-hydroxy-hexadeca-(2E,4E,6E,10Z)-tetraenoate + H2O2 in the mitochondria. HMR_1175 (EC 1.3.3.6), encoded by ACOX3 or ACOX1. PMID 11356170.
- 8(R)-hydroxy-hexadeca-(2E,4E,6E,10Z)-tetraenoate + H+ + NADPH -> 8(R)-hydroxy-hexadeca-(2E,6E,10Z)-trienoate + NADP+ in the mitochondria. HMR_1176 (EC 1.3.1.34), encoded by DECR1 or DECR2. PMID 11356170.
- 8(R)-hydroxy-hexadeca-(2E,6E,10Z)-trienoate + H2O -> 3(S),8(R)-dihydroxy-(6E,10Z)-hexadecadienoate in the mitochondria. HMR_1177 (EC 4.2.1.17), encoded by HADHA and EHHADH and ECHS1. PMID 11356170.
- 3(S),8(R)-dihydroxy-(6E,10Z)-hexadecadienoate + NAD+ -> 3-oxo-8(R)-hydroxy-hexadeca-(6E,10Z)-dienoate + H+ + NADH in the mitochondria. HMR_1178 (EC 1.1.1.35, 1.1.1.211), encoded by HSD17B10 and HADHA and HADH. PMID 11356170.
- 3-oxo-8(R)-hydroxy-hexadeca-(6E,10Z)-dienoate + CoA -> 6(R)-hydroxy-tetradeca-(4E,8Z)-dienoate + acetyl-CoA in the mitochondria. HMR_1179 (EC 2.3.1.16, 1.1.1.211), encoded by HADHA and HADHB and ACAA2. PMID 11356170.
- 6(R)-hydroxy-tetradeca-(4E,8Z)-dienoate + O2 -> 6(R)-hydroxy-tetradeca-(2E,4E,8Z)-trienoate + H2O2 in the mitochondria. HMR_1180 (EC 1.3.3.6), encoded by ACOX3 or ACOX1. PMID 11356170.
- 6(R)-hydroxy-tetradeca-(2E,4E,8Z)-trienoate + H+ + NADPH <-> 6(R)-hydroxy-tetradeca-(2E,8Z)-dienoate + NADP+ in the mitochondria. HMR_1181 (EC 1.3.1.34), encoded by DECR1 or DECR2. PMID 11356170.
- 6(R)-hydroxy-tetradeca-(2E,8Z)-dienoate + H2O -> 3(S),6(R)-dihydroxy-tetradec-(8Z)-enoate in the mitochondria. HMR_1182 (EC 4.2.1.17), encoded by HADHA and EHHADH and ECHS1. PMID 11356170.
- 3(S),6(R)-dihydroxy-tetradec-(8Z)-enoate + NAD+ -> 3-oxo-6(R)-hydroxy-tetradec-8-cis-enoate + H+ + NADH in the mitochondria. HMR_1183 (EC 1.1.1.35, 1.1.1.211), encoded by HSD17B10 and HADHA and HADH. PMID 11356170.
- 3-oxo-6(R)-hydroxy-tetradec-8-cis-enoate + CoA -> 4(R)-hydroxy-dodec-(6Z)-enoate + acetyl-CoA in the mitochondria. HMR_1184 (EC 2.3.1.16, 1.1.1.211), encoded by HADHA and HADHB and ACAA2. PMID 11356170.
- 3-oxo-8(S)-hydroxy-hexadeca-(6E,10Z)-dienoate + CoA <-> 6(S)-hydroxy-tetradeca-(4E,8Z)-dienoate + acetyl-CoA in the mitochondria. HMR_1221 (EC 2.3.1.16, 1.1.1.211), encoded by HADHA and HADHB and ACAA2. PMID 11356170.
- 6(S)-hydroxy-tetradeca-(4E,8Z)-dienoate + O2 -> 6(S)-hydroxy-tetradeca-(2E,4E,8Z)-trienoate + H2O2 in the mitochondria. HMR_1223 (EC 1.3.3.6), encoded by ACOX3 or ACOX1. PMID 11356170.
- 6(S)-hydroxy-tetradeca-(2E,4E,8Z)-trienoate + H+ + NADPH <-> 6(S)-hydroxy-tetradeca-(2E,8Z)-dienoate + NADP+ in the mitochondria. HMR_1222 (EC 1.3.1.34), encoded by DECR1 or DECR2. PMID 11356170.
- 6(S)-hydroxy-tetradeca-(2E,8Z)-dienoate + H2O -> 3(S),6(S)-dihydroxy-tetradec-(8Z)-enoate in the mitochondria. HMR_1224 (EC 4.2.1.17), encoded by HADHA and EHHADH and ECHS1. PMID 11356170.
- 3(S),6(S)-dihydroxy-tetradec-(8Z)-enoate + NAD+ -> 3-oxo-6(S)-hydroxy-tetradec-(8Z)-enoate + H+ + NADH in the mitochondria. HMR_1225 (EC 1.1.1.35, 1.1.1.211), encoded by HSD17B10 and HADHA and HADH. PMID 11356170.
- 3-oxo-6(S)-hydroxy-tetradec-(8Z)-enoate + CoA -> 4(S)-hydroxy-dodec-(6Z)-enoate + acetyl-CoA in the mitochondria. HMR_1226 (EC 2.3.1.16, 1.1.1.211), encoded by HADHA and HADHB and ACAA2. PMID 11356170.
- 3-oxo-10(S)-hydroxy-octadeca-(6E,8E,12Z)-trienoate + CoA -> 8(S)-hydroxy-hexadeca-(4E,6E,10Z)-trienoate + acetyl-CoA in the mitochondria. HMR_1216 (EC 2.3.1.16, 1.1.1.211), encoded by HADHA and HADHB and ACAA2. PMID 11356170.
- 8(S)-hydroxy-hexadeca-(4E,6E,10Z)-trienoate + O2 -> 8(S)-hydroxy-hexadeca-(2E,4E,6E,10Z)-tetraenoate + H2O2 in the mitochondria. HMR_1217 (EC 1.3.3.6), encoded by ACOX3 or ACOX1. PMID 11356170.
- 8(S)-hydroxy-hexadeca-(2E,4E,6E,10Z)-tetraenoate + H+ + NADPH -> 8(S)-hydroxy-hexadeca-(2E,6E,10Z)-trienoate + NADP+ in the mitochondria. HMR_1218 (EC 1.3.1.34), encoded by DECR1 or DECR2. PMID 11356170.
- 3(S),8(S)-dihydroxy-(6E,10Z)-hexadecadienoate <-> 8(S)-hydroxy-hexadeca-(2E,6E,10Z)-trienoate + H2O in the mitochondria. HMR_1219 (EC 4.2.1.17), encoded by HADHA and EHHADH and ECHS1. PMID 11356170.
- 3(S),8(S)-dihydroxy-(6E,10Z)-hexadecadienoate + NAD+ <-> 3-oxo-8(S)-hydroxy-hexadeca-(6E,10Z)-dienoate + H+ + NADH in the mitochondria. HMR_1220 (EC 1.1.1.35, 1.1.1.211), encoded by HSD17B10 and HADHA and HADH. PMID 11356170.

Genes: HADHA, HADHB, ACAA2, ACOX3, ACOX1, DECR1, DECR2, EHHADH, ECHS1, HSD17B10, HADH